Model Exported from COBRA Toolbox (emilpaulitz/PCM): Galactose metabolism
Organism: Arabidopsis thaliana
7 reactions and 9 genes.

- H2O, water + 3-beta-D-Galactosyl-sn-glycerol → Glycerol + D-Galactose in the chloroplast. galactosylglycerol galactohydrolase (EC 3.2.1.22), no gene assigned. KEGG R01104; MetaNetX MNXR145004. Evidence and GPR from Uniprot or BRENDA
- D-Galactose ⇌ alpha-D-Galactose in the chloroplast. D-galactose 1-epimerase; (EC 5.1.3.3), encoded by unknown gene. KEGG R10619; MetaNetX MNXR113944. Unclear enzyme, but required to connect metabolism
- Adenosine 5-triphosphate + H+, proton + alpha-D-Galactose ⇌ Adenosine 5-diphosphate + alpha-D-Galactose 1-phosphate in the chloroplast. ATP:alpha-D-galactose 1-phosphotransferase (EC 2.7.1.6), encoded by Potri.008G102800 or Potri.010G148100. Rhea 13553, 13554; KEGG R01092; MetaNetX MNXR198785. Evidence and GPR from Uniprot or BRENDA
- UDP-Glucose + alpha-D-Galactose 1-phosphate ⇌ UDP-alpha-D-galactose + 2 H+, proton + Glucose 1-phosphate in the chloroplast. UDP-glucose:alpha-D-galactose-1-phosphate uridylyltransferase (EC 2.7.7.12), no gene assigned. Rhea 13989, 13990; KEGG R00955; MetaNetX MNXR152269. Evidence and GPR from Uniprot or BRENDA
- Uridine triphosphate + alpha-D-Galactose 1-phosphate ⇌ Diphosphate, Pyrophosphate + UDP-alpha-D-galactose + H+, proton in the chloroplast. UTP:alpha-D-galactose-1-phosphate uridylyltransferase (EC 2.7.7.10, 2.7.7.64), encoded by Potri.002G077400 or Potri.005G183200 or Potri.019G034400 or Potri.006G233200. Rhea 14209, 14210; KEGG R00502; MetaNetX MNXR144933. Evidence and GPR from Uniprot or BRENDA
- 2 H+, proton + Glucose 1-phosphate ⇌ alpha-D-Glucose 6-phosphate in the chloroplast. alpha-D-Glucose 1-phosphate 1,6-phosphomutase (EC 5.4.2.2), encoded by LOC125214301 or lcl_NC_062967.1_prot_XP_047971213.1_5424 or lcl_NC_062967.1_prot_XP_047971214.1_5425. Rhea 23536, 23537; KEGG R00959; MetaNetX MNXR145963.
- H2O, water + Sucrose → Glucose + D-Fructose in the chloroplast. sucrose glucohydrolase (EC 3.2.1.10, 3.2.1.20, 3.2.1.26, 3.2.1.48), no gene assigned. KEGG R00801; MetaNetX MNXR146419. Evidence and GPR from Uniprot or BRENDA